Transport of unknown mechanism in an organism or community that the file does not name
Subsystem of SRR9220674.asm1 (Gibbons-Lab/2021_microbiome_course_data), a genome-scale metabolic model of an organism or community that the file does not name. It holds 7 reactions.
The model file names no subsystems; reactions are grouped by the subsystem or pathway that their identifiers have in BiGG, VMH, KEGG or MetaCyc, so a group may be only a fragment of its pathway.

- Biotin [cytosol] ⇌ Biotin [extracellular space]. Release of biotin across the basolatral membrane, no gene assigned. Rhea 28458, 28459; MetaNetX MNXR96333.
- 2,3-diaminopropionate [extracellular space] → 2,3-diaminopropionate [cytosol]. D23APt, no gene assigned.
- 2,3-Dihydroxybenzoate [cytosol] + H+ [cytosol] → 2,3-dihydroxybenzoate [extracellular space]. DH23t, no gene assigned.
- 4,5-dihydroxy-2,3-pentanedione [cytosol] → 4,5-dihydroxy-2,3-pentanedione [extracellular space]. DHPt, no gene assigned.
- Isobutanol [cytosol] → Isobutanol [extracellular space]. IBTOLt, no gene assigned.
- Thiamin [extracellular space] ⇌ Thiamin [cytosol]. Thiamine transprot (passive - red blood cell), no gene assigned. MetaNetX MNXR131128.
- Succinate [extracellular space] ⇌ Succinate [cytosol]. Succinate transport via diffusion, no gene assigned. MetaNetX MNXR104619.